Pyrimidine metabolism in Caldicellulosiruptor saccharolyticus (strain ATCC 43494 / DSM 8903)
Subsystem of Path2Models BMID000000140266, a genome-scale metabolic model of Caldicellulosiruptor saccharolyticus (strain ATCC 43494 / DSM 8903). It holds 71 reactions and 59 genes.
The model assigns no subsystems; reactions are grouped by the KEGG pathway of their KEGG reaction, so a group may be only a fragment of its pathway. Arrows are two-way because the pipeline did not curate directions.

1. ATP:UMP phosphotransferase (MNXR56029_i), EC 2.7.4.14, 2.7.4.22, 2.7.4.25, 2.7.4.4
   UDP + ADP <-> ATP + UMP(2-)  (intracellular)
   Genes: Csac_2357 or Csac_1889 or MetaCyc_GJ17_2414_MONOMER or MetaCyc_GJ17_1929_MONOMER

2. UMP:diphosphate phospho-alpha-D-ribosyltransferase (MNXR56037_i), EC 2.4.2.9
   uracil + 5-phosphoribosyl diphosphate <-> diphosphate(3-) + UMP(2-)  (intracellular)
   Genes: Csac_1201 or Csac_1929 or MetaCyc_GJ17_1229_MONOMER or MetaCyc_GJ17_1970_MONOMER

3. Orotidine-5'-phosphate:diphosphate phospho-alpha-D-ribosyl-transferase (MNXR55810_i), EC 2.4.2.10
   orotate + 5-phosphoribosyl diphosphate <-> diphosphate(3-) + orotidine 5'-phosphate(3-)  (intracellular)
   Genes: Csac_1938 or MetaCyc_GJ17_1979_MONOMER

4. orotidine-5'-phosphate carboxy-lyase (UMP-forming) (MNXR3967_i), EC 4.1.1.23
   H(+) + orotidine 5'-phosphate(3-) <-> CO(2) + UMP(2-)  (intracellular)
   Genes: Csac_1933 or MetaCyc_GJ17_1974_MONOMER

5. N-Carbamoyl-beta-alanine amidohydrolase (MNXR5290_i), EC 3.5.1.6
   2 H(+) + H2O + N-carbamoyl-beta-alaninate <-> CO(2) + beta-alanine zwitterion + NH4(+)  (intracellular)

6. UTP:ammonia ligase (ADP-forming) (MNXR1317_i), EC 6.3.4.2
   2 H(+) + CTP(3-) + ADP + phosphate <-> UTP (3-) + NH4(+) + ATP  (intracellular)
   Genes: Csac_2561

7. Cytidine aminohydrolase (MNXR1374_i), EC 3.5.4.5
   H(+) + H2O + cytidine <-> NH4(+) + uridine  (intracellular)
   Genes: Csac_2319 or MetaCyc_GJ17_2376_MONOMER

8. dCMP aminohydrolase (MNXR1461_i), EC 3.5.4.12, 3.5.4.14
   H(+) + H2O + dCMP(2-) <-> NH4(+) + dUMP  (intracellular)
   Genes: Csac_1202 or MetaCyc_GJ17_352_MONOMER or MetaCyc_GJ17_1230_MONOMER

9. 5,10-methylenetetrahydrofolate,NADPH:dUMP C-methyltransferase (MNXR16754_i), EC 2.1.1.148
   H(+) + (6R)-5,10-methylenetetrahydrofolate + dUMP + NADPH <-> dTMP + NADP(+) + (6S)-5,6,7,8-tetrahydrofolate  (intracellular)
   Genes: Csac_1367 or MetaCyc_GJ17_1401_MONOMER

10. ATP:dTMP phosphotransferase (MNXR55303_i), EC 2.7.4.12, 2.7.4.9
   dTDP + ADP <-> dTMP + ATP  (intracellular)
   Genes: Csac_0740 or MetaCyc_GJ17_757_MONOMER

11. 5,10-Methylenetetrahydrofolate:dUMP C-methyltransferase (MNXR5095_i), EC 2.1.1.45
   (6R)-5,10-methylenetetrahydrofolate + dUMP <-> dTMP + dihydrofolate(2-)  (intracellular)

12. ATP:thymidine 5'-phosphotransferase (MNXR5091_i), EC 2.7.1.21
   H(+) + dTMP + ADP <-> ATP + thymidine  (intracellular)

13. thymidine:phosphate deoxy-alpha-D-ribosyltransferase (MNXR5093_i), EC 2.4.2.2, 2.4.2.4
   thymidine + phosphate <-> thymine + 2-deoxy-alpha-D-ribose 1-phosphate(2-)  (intracellular)
   Genes: MetaCyc_GJ17_2374_MONOMER

14. deoxyuridine:orthophosphate 2-deoxy-D-ribosyltransferase (MNXR1813_i), EC 2.4.2.1, 2.4.2.2, 2.4.2.23, 2.4.2.4
   2'-deoxyuridine + phosphate <-> uracil + 2-deoxy-alpha-D-ribose 1-phosphate(2-)  (intracellular)
   Genes: Csac_2315 or MetaCyc_GJ17_2374_MONOMER

15. Cytosine aminohydrolase (MNXR1306_i), EC 3.5.4.1
   H(+) + H2O + cytosine <-> NH4(+) + uracil  (intracellular)

16. Deoxycytidine aminohydrolase (MNXR1478_i), EC 3.5.4.14, 3.5.4.5
   H(+) + H2O + 2'-deoxycytidine <-> NH4(+) + 2'-deoxyuridine  (intracellular)
   Genes: Csac_2319

17. dCTP aminohydrolase (MNXR1475_i), EC 3.5.4.13, 3.5.4.14
   H(+) + H2O + dCTP(3-) <-> NH4(+) + dUTP(3-)  (intracellular)
   Genes: MetaCyc_GJ17_2005_MONOMER

18. dUTP:uridine 5'-phosphotransferase (MNXR59355_i), EC 2.7.1.48
   2 H(+) + dUDP + UMP(2-) <-> uridine + dUTP(3-)  (intracellular)
   Genes: Csac_0757

19. dUTP:cytidine 5'-phosphotransferase (MNXR59360_i), EC 2.7.1.48
   2 H(+) + CMP + dUDP <-> cytidine + dUTP(3-)  (intracellular)
   Genes: Csac_0757

20. ATP:cytidine 5'-phosphotransferase (MNXR1376_i), EC 2.7.1.-, 2.7.1.48, 2.7.1.76
   H(+) + CMP + ADP <-> ATP + cytidine  (intracellular)
   Genes: Csac_0757

21. UTP:cytidine 5'-phosphotransferase (MNXR59163_i), EC 2.7.1.48
   2 H(+) + UDP + CMP <-> UTP (3-) + cytidine  (intracellular)
   Genes: Csac_0757

22. GTP:cytidine 5'-phosphotransferase (MNXR55181_i), EC 2.7.1.-, 2.7.1.48
   H(+) + cytidine + GTP <-> H(+) + GDP(2-) + CMP  (intracellular)
   Genes: Csac_0757

23. GTP:uridine 5'-phosphotransferase (MNXR56043_i), EC 2.7.1.48
   H(+) + uridine + GTP <-> H(+) + GDP(2-) + UMP(2-)  (intracellular)
   Genes: Csac_0757 or MetaCyc_GJ17_775_MONOMER

24. ATP:uridine 5'-phosphotransferase (MNXR5306_i), EC 2.7.1.48
   H(+) + ADP + UMP(2-) <-> uridine + ATP  (intracellular)
   Genes: Csac_0757 or MetaCyc_GJ17_775_MONOMER

25. UTP:uridine 5'-phosphotransferase (MNXR59210_i), EC 2.7.1.48
   2 H(+) + UDP + UMP(2-) <-> UTP (3-) + uridine  (intracellular)
   Genes: Csac_0757

26. ITP:uridine 5'-phosphotransferase (MNXR56044_i), EC 2.7.1.48
   2 H(+) + UMP(2-) + IDP <-> uridine + ITP(3-)  (intracellular)
   Genes: Csac_0757

27. ITP:cytidine 5'-phosphotransferase (MNXR59209_i), EC 2.7.1.48
   2 H(+) + CMP + IDP <-> cytidine + ITP(3-)  (intracellular)
   Genes: Csac_0757

28. dATP:cytidine 5'-phosphotransferase (MNXR59265_i), EC 2.7.1.48
   H(+) + CMP + dADP <-> dATP + cytidine  (intracellular)
   Genes: Csac_0757

29. dGTP:cytidine 5'-phosphotransferase (MNXR59318_i), EC 2.7.1.48
   2 H(+) + CMP + dGDP <-> cytidine + dGTP(3-)  (intracellular)
   Genes: Csac_0757

30. dTTP:cytidine 5'-phosphotransferase (MNXR59319_i), EC 2.7.1.48
   2 H(+) + dTDP + CMP <-> cytidine + dTTP(3-)  (intracellular)
   Genes: Csac_0757

31. dCTP:cytidine 5'-phosphotransferase (MNXR59359_i), EC 2.7.1.48
   2 H(+) + CMP + dCDP <-> cytidine + dCTP(3-)  (intracellular)
   Genes: Csac_0757

32. Cytidine:orthophosphate alpha-D-ribosyltransferase (MNXR4547_i), EC 2.4.2.2
   cytidine + phosphate <-> alpha-D-ribose 1-phosphate(2-) + cytosine  (intracellular)
   Genes: Csac_2318

33. Cytidine ribohydrolase (MNXR57736_i), EC 3.2.2.1, 3.2.2.3, 3.2.2.8
   H2O + cytidine <-> beta-D-ribose + cytosine  (intracellular)
   Genes: Csac_2318

34. Uridine:phosphate alpha-D-ribosyltransferase (MNXR4548_i), EC 2.4.2.2, 2.4.2.3
   uridine + phosphate <-> uracil + alpha-D-ribose 1-phosphate(2-)  (intracellular)
   Genes: MetaCyc_GJ17_2374_MONOMER

35. 5,6-Dihydrouracil:NADP+ oxidoreductase (MNXR1810_i), EC 1.3.1.1, 1.3.1.2
   H(+) + uracil + NADPH <-> NADP(+) + 5,6-dihydrouracil  (intracellular)

36. 5,6-Dihydrouracil amidohydrolase (MNXR1580_i), EC 3.5.2.2
   H2O + 5,6-dihydrouracil <-> H(+) + N-carbamoyl-beta-alaninate  (intracellular)
   Genes: MetaCyc_GJ17_2130_MONOMER

37. NADPH:oxidized-thioredoxin oxidoreductase (MNXR5117_i), EC 1.6.4.5, 1.8.1.9
   H(+) + thioredoxin disulfide + NADPH <-> thioredoxin + NADP(+)  (intracellular)
   Genes: Csac_0533 or MetaCyc_GJ17_544_MONOMER

38. 5,6-Dihydrothymine:NADP+ oxidoreductase (MNXR1811_i), EC 1.3.1.2
   H(+) + thymine + NADPH <-> NADP(+) + 5,6-dihydrothymine  (intracellular)

39. 5,6-Dihydrothymine amidohydrolase (MNXR55230_i), EC 3.5.2.2
   H2O + 5,6-dihydrothymine <-> H(+) + 3-ureido-isobutyrate  (intracellular)
   Genes: MetaCyc_GJ17_2130_MONOMER

40. 2'-Deoxyuridine 5'-triphosphate:oxydized-thioredoxin 2'-oxidoreductase (MNXR4651_i), EC 1.17.4.2
   thioredoxin disulfide + H2O + dUTP(3-) <-> UTP (3-) + thioredoxin  (intracellular)
   Genes: Csac_0774

41. 2'-Deoxyuridine 5'-triphosphate:oxydized-thioredoxin 2'-oxidoreductase (MNXR4649_i), EC 1.17.4.2
   thioredoxin + CTP(3-) <-> thioredoxin disulfide + H2O + dCTP(3-)  (intracellular)
   Genes: Csac_0774

42. dCTP:uridine 5'-phosphotransferase (MNXR59354_i), EC 2.7.1.48
   2 H(+) + dCDP + UMP(2-) <-> uridine + dCTP(3-)  (intracellular)
   Genes: Csac_0757

43. Deoxycytidine triphosphate:DNA deoxynucleotidyltransferase (DNA-directed) (MNXR14584_i), EC 2.7.7.7
   diphosphate(3-) + DNA <-> dCTP(3-) + DNA  (intracellular)
   Genes: Csac_0002 or Csac_0743 or Csac_1025 or Csac_1322 or Csac_1827 or Csac_1988 or Csac_2349

44. ATP:dCDP phosphotransferase (MNXR55764_i), EC 2.7.4.6
   H(+) + ATP + dCDP <-> dCTP(3-) + ADP  (intracellular)

45. deoxythymidine triphosphate:DNA deoxynucleotidyltransferase (DNA-directed) (MNXR14585_i), EC 2.7.7.7
   diphosphate(3-) + DNA <-> dTTP(3-) + DNA  (intracellular)
   Genes: Csac_0002 or Csac_0743 or Csac_1025 or Csac_1322 or Csac_1827 or Csac_1988 or Csac_2349

46. dTTP:uridine 5'-phosphotransferase (MNXR59320_i), EC 2.7.1.48
   2 H(+) + dTDP + UMP(2-) <-> uridine + dTTP(3-)  (intracellular)
   Genes: Csac_0757

47. ATP:dTDP phosphotransferase (MNXR55761_i), EC 2.7.4.6
   H(+) + dTDP + ATP <-> dTTP(3-) + ADP  (intracellular)

48. dATP:uridine 5'-phosphotransferase (MNXR59266_i), EC 2.7.1.48
   H(+) + dADP + UMP(2-) <-> dATP + uridine  (intracellular)
   Genes: Csac_0757

49. dGTP:uridine 5'-phosphotransferase (MNXR59295_i), EC 2.7.1.48
   2 H(+) + dGDP + UMP(2-) <-> uridine + dGTP(3-)  (intracellular)
   Genes: Csac_0757

50. 2'-Deoxycytidine diphosphate:oxidized-thioredoxin 2'-oxidoreductase (MNXR55890_i), EC 1.17.4.1
   thioredoxin + CDP <-> thioredoxin disulfide + H2O + dCDP  (intracellular)

51. ATP:dCMP phosphotransferase (MNXR55188_i), EC 2.7.4.14, 2.7.4.25, 2.7.4.-
   dCDP + ADP <-> dCMP(2-) + ATP  (intracellular)
   Genes: Csac_1889 or MetaCyc_GJ17_1929_MONOMER

52. dCDP nucleotidohydrolase (MNXR55753_i), EC 3.6.1.12, 3.6.1.15, 3.6.1.19, 3.6.1.6, 3.6.1.9
   H2O + dCDP <-> H(+) + dCMP(2-) + phosphate  (intracellular)
   Genes: Csac_1889

53. 2'-Deoxyuridine 5'-diphosphate:oxidized-thioredoxin 2'-oxidoreductase (MNXR55892_i), EC 1.17.4.1
   thioredoxin + UDP <-> thioredoxin disulfide + H2O + dUDP  (intracellular)

54. ATP:dUMP phosphotransferase (MNXR56041_i), EC 2.7.4.14, 2.7.4.22, 2.7.4.25, 2.7.4.4, 2.7.4.9, 2.7.4.-
   dUDP + ADP <-> dUMP + ATP  (intracellular)
   Genes: Csac_0740

55. dUTP nucleotidohydrolase (MNXR1816_i), EC 3.6.1.19, 3.6.1.23
   H2O + dUTP(3-) <-> H(+) + diphosphate(3-) + dUMP  (intracellular)
   Genes: Csac_1964 or Csac_0986 or MetaCyc_GJ17_2005_MONOMER

56. UTP:RNA uridylyltransferase (MNXR59158_i), EC 2.7.7.48, 2.7.7.52, 2.7.7.6
   diphosphate(3-) + A 3'-phosphopolynucleotide <-> UTP (3-) + A 3'-phosphopolynucleotide  (intracellular)
   Genes: Csac_0951 or Csac_0952 or Csac_2085 or Csac_2259

57. polyribonucleotide:phosphate uridylyltransferase (MNXR59153_i), EC 2.7.7.8
   UDP + A 3'-phosphopolynucleotide <-> A 3'-phosphopolynucleotide + phosphate  (intracellular)
   Genes: Csac_2064

58. CTP:RNA cytidylyltransferase (DNA-directed) (MNXR59157_i), EC 2.7.7.48, 2.7.7.6
   A 3'-phosphopolynucleotide + CTP(3-) <-> diphosphate(3-) + A 3'-phosphopolynucleotide  (intracellular)
   Genes: Csac_0951 or Csac_0952 or Csac_2085 or Csac_2259

59. polyribonucleotide:phosphate cytidylyltransferase (MNXR59155_i), EC 2.7.7.8
   CDP + A 3'-phosphopolynucleotide <-> A 3'-phosphopolynucleotide + phosphate  (intracellular)
   Genes: Csac_2064

60. Uridine triphosphate pyrophosphohydrolase (MNXR3903_i), EC 3.1.3.31, 3.1.4.1, 3.6.1.19, 3.6.1.23, 3.6.1.8, 3.6.1.9
   H(+) + diphosphate(3-) + UMP(2-) <-> UTP (3-) + H2O  (intracellular)
   Genes: Csac_0986

61. UTP:L-glutamine amido-ligase (ADP-forming) (MNXR32700_i), EC 6.3.4.2
   2 H(+) + CTP(3-) + ADP + L-glutamate + phosphate <-> UTP (3-) + H2O + ATP + L-glutamine zwitterion  (intracellular)
   Genes: Csac_2561 or MetaCyc_GJ17_2615_MONOMER

62. hydrogen-carbonate:L-glutamine amido-ligase (ADP-forming, carbamate-phosphorylating) (MNXR33037_i), EC 6.3.5.5
   H2O + 2 ATP + L-glutamine zwitterion + bicarbonate <-> 2 H(+) + carbamoyl phosphate(2-) + 2 ADP + L-glutamate + phosphate  (intracellular)
   Genes: Csac_1934 or Csac_2227 or Csac_2228 or MetaCyc_GJ17_1975_MONOMER or MetaCyc_GJ17_2276_MONOMER or MetaCyc_GJ17_2277_MONOMER

63. carbamoyl-phosphate:L-aspartate carbamoyltransferase (MNXR856_i), EC 2.1.3.2
   H(+) + N-carbamoyl-L-aspartate(2-) + phosphate <-> carbamoyl phosphate(2-) + L-aspartate(1-)  (intracellular)
   Genes: Csac_1931 or MetaCyc_GJ17_1972_MONOMER

64. ATP:UDP phosphotransferase (MNXR55759_i), EC 2.7.4.6
   H(+) + UDP + ATP <-> UTP (3-) + ADP  (intracellular)

65. ATP:dUDP phosphotransferase (MNXR55763_i), EC 2.7.4.6
   H(+) + ATP + dUDP <-> dUTP(3-) + ADP  (intracellular)

66. (S)-dihydroorotate:fumarate oxidoreductase (MNXR9364_i), EC 1.3.98.1
   orotate + succinate(2-) <-> (S)-dihydroorotate + fumarate(2-)  (intracellular)
   Genes: Csac_1936 or MetaCyc_GJ17_1977_MONOMER

67. (S)-dihydroorotate amidohydrolase (MNXR1576_i), EC 3.5.2.3
   H2O + (S)-dihydroorotate <-> H(+) + N-carbamoyl-L-aspartate(2-)  (intracellular)
   Genes: Csac_1932 or MetaCyc_GJ17_1973_MONOMER

68. (S)-dihydroorotate:quinone oxidoreductase (MNXR59294_i), EC 1.3.5.2
   orotate + a quinol <-> a quinone + (S)-dihydroorotate  (intracellular)
   Genes: Csac_1936

69. (S)-dihydroorotate:NAD+ oxidoreductase (MNXR5700_i), EC 1.3.1.14, 1.3.3.2, 1.3.99.11
   H(+) + NADH(2-) + orotate <-> (S)-dihydroorotate + NAD(+)  (intracellular)
   Genes: Csac_1936 or MetaCyc_GJ17_1977_MONOMER

70. ATP:CMP phosphotransferase (MNXR55182_i), EC 2.7.4.14, 2.7.4.25, 2.7.4.3
   CDP + ADP <-> ATP + CMP  (intracellular)
   Genes: Csac_1889 or MetaCyc_GJ17_1929_MONOMER

71. ATP:CDP phosphotransferase (MNXR55760_i), EC 2.7.4.3, 2.7.4.6
   H(+) + CDP + ATP <-> CTP(3-) + ADP  (intracellular)